Pathway: Starch and sucrose metabolism - Francisella tularensis subsp. holarctica OSU18
KEGG pathway fth00500
Organism: Francisella tularensis subsp. holarctica OSU18 (Prokaryotes > Bacteria > other Gammaproteobacteria > Francisella)
Derived from the reference map by orthology, which does not show that the pathway is active here.
Class: Metabolism > Carbohydrate metabolism

Glycogen biosynthesis, glucose-1P => glycogen/starch (module M00854, complete in this genome)
1) D-Glucose 1-phosphate => UDP-glucose. UTP + D-Glucose 1-phosphate <=> Diphosphate + UDP-glucose (R00289, EC 2.7.7.9). Catalysed by UTP--glucose-1-phosphate uridylyltransferase: galU (FTH_1320).
2) UDP-glucose => Amylose. Reaction R00292. No gene is listed for this step.
3) From the substrate of step 1: D-Glucose 1-phosphate => ADP-glucose. ATP + D-Glucose 1-phosphate <=> Diphosphate + ADP-glucose (R00948, EC 2.7.7.27). Catalysed by glucose-1-phosphate adenylyltransferase: glgC (FTH_0483).
4) ADP-glucose => Amylose. ADP-glucose + Amylose <=> ADP + Amylose (R02421, EC 2.4.1.21). Catalysed by starch synthase: glgA (FTH_0484).
5) Amylose <=> Starch (R02110, EC 2.4.1.18). Catalysed by 1,4-alpha-glucan branching enzyme: glgB (FTH_0481).

Glycogen degradation, glycogen => glucose-6P (module M00855, complete in this genome)
1) Starch => D-Glucose 1-phosphate. Starch + Orthophosphate <=> Amylose + D-Glucose 1-phosphate (R02111, EC 2.4.1.1). Catalysed by glycogen phosphorylase: glgP (FTH_0485); 4-alpha-glucanotransferase: malQ (FTH_0486); pullulanase: pul (FTH_0480).
2) D-Glucose 1-phosphate <=> D-Glucose 6-phosphate (R08639, EC 5.4.2.2). Catalysed by phosphoglucomutase: pgm (FTH_0482).

Further reactions
  D-Glucose => D-Glucose 6-phosphate. ATP + D-Glucose <=> ADP + D-Glucose 6-phosphate (R00299, EC 2.7.1.2). Catalysed by glucokinase: glk (FTH_0396); glucokinase: FTH_1480, FTH_1250.
  D-Glucose 6-phosphate <=> D-Fructose 6-phosphate (R00771, EC 5.3.1.9). Catalysed by glucose-6-phosphate isomerase: pgi (FTH_1430).
  Maltose => D-Glucose + Amylose. Amylose + n D-Glucose <=> n Maltose (R05196, EC 2.4.1.25). Catalysed by 4-alpha-glucanotransferase: malQ.
  D-Fructose => D-Fructose 6-phosphate. ATP + D-Fructose <=> ADP + D-Fructose 6-phosphate (R00760, EC 2.7.1.4). Catalysed by fructokinase: FTH_1446.

Modules complete in this genome
  Glycogen degradation, glycogen => glucose-6P (M00855)
  Glycogen biosynthesis, glucose-1P => glycogen/starch (M00854)
